One subsystem of Lactobacillus brevis strain 15f (Tjmoutinho/Lactobacillus), a genome-scale metabolic model of Levilactobacillus brevis: 5 reactions and 6 genes.
The model file names no subsystems; reactions are grouped by the subsystem or pathway that their identifiers have in BiGG, VMH, KEGG or MetaCyc, so a group may be only a fragment of its pathway.

1. L-cysteinylglycine dipeptidase, EC 3.4.11.1, 3.4.11.2, 3.4.11.23
   H2O + Cys-Gly ⇌ Glycine + L-Cysteine  (cytosol)
   Genes: (1580__SBML_DOT9SBML_DOT__peg_._1060 or 1580__SBML_DOT9SBML_DOT__peg_._1103) or 1580__SBML_DOT9SBML_DOT__peg_._148

2. L-Glutamate:L-cysteine gamma-ligase (ADP-forming), EC 6.3.2.2
   ATP + L-Glutamate + L-Cysteine → ADP + Phosphate + H+ + gamma-Glutamylcysteine  (cytosol)
   Genes: 1580__SBML_DOT9SBML_DOT__peg_._616

3. glutathione gamma-glutamylaminopeptidase, EC 2.3.2.2, 3.4.19.13
   L-Glutamate + Cys-Gly → H2O + GSH  (cytosol)

4. Glutathione:hydrogen-peroxide oxidoreductase, EC 1.11.1.9
   H2O2 + 2 GSH → 2 H2O + Oxidized glutathione  (cytosol)
   Genes: 1580__SBML_DOT9SBML_DOT__peg_._1099 or 1580__SBML_DOT9SBML_DOT__peg_._1099

5. Thiosulfate:thiol sulfurtransferase, EC 2.8.1.3
   2 GSH + H2S2O3 ⇌ H+ + Sulfite + Oxidized glutathione + H2S  (cytosol)
   Genes: 1580__SBML_DOT9SBML_DOT__peg_._918

Subsystem: Glutathione metabolism